bin93.mdl (vicru93/Community-scale-metabolic-modelling-in-AD): One carbon pool by folate
Organism: an organism or community that the file does not name
9 reactions and 12 genes.
The model file names no subsystems; reactions are grouped by the subsystem or pathway that their identifiers have in BiGG, VMH, KEGG or MetaCyc, so a group may be only a fragment of its pathway.

1. 5-methyltetrahydrofolate:NADP+ oxidoreductase (rxn00910_c0), EC 1.5.1.20
   NADP + 5-Methyltetrahydrofolate <=> NADPH + H+ + 5-10-Methylenetetrahydrofolate  (cytosol)
   Genes: bin93.fa_assembly.RAST.CDS.967 and bin93.fa_assembly.RAST.CDS.967_mRNA

2. 5,10-methylenetetrahydrofolate:NADP+ oxidoreductase (rxn00907_c0), EC 1.5.1.5
   NADP + 5-10-Methylenetetrahydrofolate <=> NADPH + 5-10-Methenyltetrahydrofolate  (cytosol)
   Genes: bin93.fa_assembly.RAST.CDS.1416 and bin93.fa_assembly.RAST.CDS.2315

3. 5,10-Methenyltetrahydrofolate 5-hydrolase(decyclizing) (rxn01211_c0), EC 3.5.4.9
   H2O + 5-10-Methenyltetrahydrofolate <=> H+ + 10-Formyltetrahydrofolate  (cytosol)
   Genes: bin93.fa_assembly.RAST.CDS.1416 and bin93.fa_assembly.RAST.CDS.2315

4. rxn03005 (rxn03005_c0), EC 2.1.2.2
   2 H+ + Tetrahydrofolate + N-Formyl-GAR <=> H2O + 5-10-Methenyltetrahydrofolate + GAR  (cytosol)
   Genes: bin93.fa_assembly.RAST.CDS.851 and bin93.fa_assembly.RAST.CDS.851_mRNA

5. S-Aminomethyldihydrolipoylprotein:(6S)-tetrahydrofolate aminomethyltransferase (ammonia-forming) (rxn01652_c0), EC 2.1.2.10
   H2O + 5-10-Methenyltetrahydrofolate <=> H+ + 5-Formyltetrahydrofolate  (cytosol)
   Genes: bin93.fa_assembly.RAST.CDS.1435_mRNA and bin93.fa_assembly.RAST.CDS.1435

6. 5-Formyltetrahydrofolate cyclo-ligase (ADP-forming) (rxn01653_c0), EC 6.3.3.2
   ATP + 5-Formyltetrahydrofolate => ADP + Phosphate + 5-10-Methenyltetrahydrofolate  (cytosol)
   Genes: bin93.fa_assembly.RAST.CDS.977 and bin93.fa_assembly.RAST.CDS.977_mRNA

7. 5-methyltetrahydrofolate:NAD+ oxidoreductase (rxn04954_c0), EC 1.5.1.20
   NAD + 5-Methyltetrahydrofolate <=> NADH + H+ + 5-10-Methylenetetrahydrofolate  (cytosol)
   Genes: bin93.fa_assembly.RAST.CDS.967 and bin93.fa_assembly.RAST.CDS.967_mRNA

8. 5,6,7,8-Tetrahydrofolate:NADP+ oxidoreductase (rxn00686_c0), EC 1.5.1.3
   NADP + Tetrahydrofolate <=> NADPH + H+ + Dihydrofolate  (cytosol)
   Genes: bin93.fa_assembly.RAST.CDS.1359_mRNA and bin93.fa_assembly.RAST.CDS.1359

9. Dihydrofolate:NADP+ oxidoreductase (rxn01602_c0), EC 1.5.1.3
   NADP + Dihydrofolate <=> NADPH + H+ + Folate  (cytosol)
   Genes: bin93.fa_assembly.RAST.CDS.1359_mRNA and bin93.fa_assembly.RAST.CDS.1359

Genes: bin93.fa_assembly.RAST.CDS.967, bin93.fa_assembly.RAST.CDS.967_mRNA, bin93.fa_assembly.RAST.CDS.1416, bin93.fa_assembly.RAST.CDS.2315, bin93.fa_assembly.RAST.CDS.977, bin93.fa_assembly.RAST.CDS.977_mRNA, bin93.fa_assembly.RAST.CDS.851, bin93.fa_assembly.RAST.CDS.851_mRNA, bin93.fa_assembly.RAST.CDS.1435_mRNA, bin93.fa_assembly.RAST.CDS.1435, bin93.fa_assembly.RAST.CDS.1359_mRNA, bin93.fa_assembly.RAST.CDS.1359